A KEGG organism pathway
Organism: Helicobacter pylori oki828 (Prokaryotes > Bacteria > Campylobacterota > Helicobacter)
The steps and any description are KEGG's general ones. This genome's genes are matched to them by orthology.

[Reaction sequence 1]
1. D-Fructose 6-phosphate => D-Glucosamine 6-phosphate. L-Glutamine + D-Fructose 6-phosphate <=> L-Glutamate + D-Glucosamine 6-phosphate (R00768, EC 2.6.1.16). Catalysed by glutamine---fructose-6-phosphate transaminase (isomerizing): HPOKI828_07680.
2. D-Glucosamine 6-phosphate => alpha-D-Glucosamine 1-phosphate. alpha-D-Glucosamine 1-phosphate <=> D-Glucosamine 6-phosphate (R02060, EC 5.4.2.10). Catalysed by phosphoglucosamine mutase: HPOKI828_00440.
3. alpha-D-Glucosamine 1-phosphate => N-Acetyl-alpha-D-glucosamine 1-phosphate. Acetyl-CoA + alpha-D-Glucosamine 1-phosphate <=> CoA + N-Acetyl-alpha-D-glucosamine 1-phosphate (R05332, EC 2.3.1.157). Catalysed by bifunctional UDP-N-acetylglucosamine pyrophosphorylase / glucosamine-1-phosphate N-acetyltransferase: glmU (HPOKI828_03465).
4. N-Acetyl-alpha-D-glucosamine 1-phosphate => UDP-N-acetyl-alpha-D-glucosamine. UTP + N-Acetyl-alpha-D-glucosamine 1-phosphate <=> Diphosphate + UDP-N-acetyl-alpha-D-glucosamine (R00416, EC 2.7.7.23). Catalysed by bifunctional UDP-N-acetylglucosamine pyrophosphorylase / glucosamine-1-phosphate N-acetyltransferase: glmU.
5. UDP-N-acetyl-alpha-D-glucosamine => UDP-N-acetyl-3-(1-carboxyvinyl)-D-glucosamine. Phosphoenolpyruvate + UDP-N-acetyl-alpha-D-glucosamine <=> UDP-N-acetyl-3-(1-carboxyvinyl)-D-glucosamine + Orthophosphate (R00660, EC 2.5.1.7). Catalysed by UDP-N-acetylglucosamine 1-carboxyvinyltransferase: HPOKI828_03305.
6. UDP-N-acetyl-3-(1-carboxyvinyl)-D-glucosamine => UDP-N-acetylmuramate. UDP-N-acetylmuramate + NAD+ <=> UDP-N-acetyl-3-(1-carboxyvinyl)-D-glucosamine + NADH + H+ (R03191, EC 1.3.1.98). Catalysed by UDP-N-acetylmuramate dehydrogenase: murB (HPOKI828_07075). Alternatively: UDP-N-acetylmuramate + NADP+ <=> UDP-N-acetyl-3-(1-carboxyvinyl)-D-glucosamine + NADPH + H+ (R03192, EC 1.3.1.98). Catalysed by UDP-N-acetylmuramate dehydrogenase: murB.

[Reaction sequence 2]
1. UDP-N-acetyl-alpha-D-glucosamine => UDP-2-acetamido-2,6-dideoxy-beta-L-arabino-hexos-4-ulose. UDP-N-acetyl-alpha-D-glucosamine <=> UDP-2-acetamido-2,6-dideoxy-beta-L-arabino-hexos-4-ulose + H2O (R09697, EC 4.2.1.115). Catalysed by UDP-N-acetylglucosamine 4,6-dehydratase: HPOKI828_04285.
2. UDP-2-acetamido-2,6-dideoxy-beta-L-arabino-hexos-4-ulose => UDP-4-amino-4,6-dideoxy-N-acetyl-beta-L-altrosamine. UDP-4-amino-4,6-dideoxy-N-acetyl-beta-L-altrosamine + 2-Oxoglutarate <=> UDP-2-acetamido-2,6-dideoxy-beta-L-arabino-hexos-4-ulose + L-Glutamate (R09825, EC 2.6.1.92). Catalysed by UDP-4-amino-4,6-dideoxy-L-N-acetyl-beta-L-altrosamine transaminase: HPOKI828_05405.
3. UDP-4-amino-4,6-dideoxy-N-acetyl-beta-L-altrosamine => UDP-2,4-bis(acetamido)-2,4,6-trideoxy-beta-L-altropyranose. UDP-4-amino-4,6-dideoxy-N-acetyl-beta-L-altrosamine + Acetyl-CoA <=> UDP-2,4-bis(acetamido)-2,4,6-trideoxy-beta-L-altropyranose + CoA (R09842, EC 2.3.1.202). Catalysed by UDP-4-amino-4,6-dideoxy-N-acetyl-beta-L-altrosamine N-acetyltransferase: HPOKI828_01750.
4. UDP-2,4-bis(acetamido)-2,4,6-trideoxy-beta-L-altropyranose => 2,4-Bis(acetamido)-2,4,6-trideoxy-beta-L-altropyranose. UDP-2,4-bis(acetamido)-2,4,6-trideoxy-beta-L-altropyranose + H2O <=> 2,4-Bis(acetamido)-2,4,6-trideoxy-beta-L-altropyranose + UDP (R09834, EC 3.6.1.57). Catalysed by UDP-2,4-diacetamido-2,4,6-trideoxy-beta-L-altropyranose hydrolase: HPOKI828_01745.
5. 2,4-Bis(acetamido)-2,4,6-trideoxy-beta-L-altropyranose => Pseudaminic acid. 2,4-Bis(acetamido)-2,4,6-trideoxy-beta-L-altropyranose + Phosphoenolpyruvate + H2O <=> Pseudaminic acid + Orthophosphate (R09841, EC 2.5.1.97). Catalysed by pseudaminic acid synthase: HPOKI828_00965.
6. Pseudaminic acid => CMP-pseudaminic acid. Pseudaminic acid + CTP <=> CMP-pseudaminic acid + Diphosphate (R09843, EC 2.7.7.81). Catalysed by pseudaminic acid cytidylyltransferase: HPOKI828_01740.

[Reaction sequence 3]
1. Sedoheptulose 7-phosphate <=> D-glycero-beta-D-manno-Heptose 7-phosphate (R05645, EC 5.3.1.28). Catalysed by D-sedoheptulose 7-phosphate isomerase: HPOKI828_04360.
2. D-glycero-beta-D-manno-Heptose 7-phosphate => D-glycero-beta-D-manno-Heptose 1,7-bisphosphate. ATP + D-glycero-beta-D-manno-Heptose 7-phosphate <=> ADP + D-glycero-beta-D-manno-Heptose 1,7-bisphosphate (R05646, EC 2.7.1.167). Catalysed by D-beta-D-heptose 7-phosphate kinase / D-beta-D-heptose 1-phosphate adenosyltransferase: HPOKI828_04365.
3. D-glycero-beta-D-manno-Heptose 1,7-bisphosphate => D-glycero-beta-D-manno-Heptose 1-phosphate. D-glycero-beta-D-manno-Heptose 1,7-bisphosphate + H2O <=> D-glycero-beta-D-manno-Heptose 1-phosphate + Orthophosphate (R05647, EC 3.1.3.82). Catalysed by D-glycero-D-manno-heptose 1,7-bisphosphate phosphatase: HPOKI828_04375.
4. D-glycero-beta-D-manno-Heptose 1-phosphate => ADP-D-glycero-beta-D-manno-heptose. ATP + D-glycero-beta-D-manno-Heptose 1-phosphate <=> Diphosphate + ADP-D-glycero-beta-D-manno-heptose (R05644, EC 2.7.7.70). Catalysed by D-beta-D-heptose 7-phosphate kinase / D-beta-D-heptose 1-phosphate adenosyltransferase: HPOKI828_04365.
5. ADP-D-glycero-beta-D-manno-heptose <=> ADP-L-glycero-beta-D-manno-heptose (R05176, EC 5.1.3.20). Catalysed by ADP-L-glycero-D-manno-heptose 6-epimerase: HPOKI828_04370.

[Reaction sequence 4]
1. D-Ribulose 5-phosphate => D-Arabinose 5-phosphate. D-Arabinose 5-phosphate <=> D-Ribulose 5-phosphate (R01530, EC 5.3.1.13). Catalysed by arabinose-5-phosphate isomerase: HPOKI828_07125.
2. D-Arabinose 5-phosphate => 3-Deoxy-D-manno-octulosonate 8-phosphate. 3-Deoxy-D-manno-octulosonate 8-phosphate + Orthophosphate <=> Phosphoenolpyruvate + D-Arabinose 5-phosphate + H2O (R03254, EC 2.5.1.55). Catalysed by 2-dehydro-3-deoxyphosphooctonate aldolase (KDO 8-P synthase): HPOKI828_08055.
3. 3-Deoxy-D-manno-octulosonate 8-phosphate => 3-Deoxy-D-manno-octulosonate. 3-Deoxy-D-manno-octulosonate 8-phosphate + H2O <=> 3-Deoxy-D-manno-octulosonate + Orthophosphate (R03350, EC 3.1.3.45). Catalysed by 3-deoxy-D-manno-octulosonate 8-phosphate phosphatase (KDO 8-P phosphatase): HPOKI828_00100.
4. 3-Deoxy-D-manno-octulosonate => CMP-3-deoxy-D-manno-octulosonate. CTP + 3-Deoxy-D-manno-octulosonate <=> Diphosphate + CMP-3-deoxy-D-manno-octulosonate (R03351, EC 2.7.7.38). Catalysed by 3-deoxy-manno-octulosonate cytidylyltransferase (CMP-KDO synthetase): HPOKI828_01250.

[Reaction sequence 5]
1. alpha-D-Glucose => alpha-D-Glucose 6-phosphate. ATP + alpha-D-Glucose <=> ADP + alpha-D-Glucose 6-phosphate (R01786, EC 2.7.1.2). Catalysed by glucokinase: HPOKI828_05485.
2. alpha-D-Glucose 6-phosphate => D-Glucose 1-phosphate. D-Glucose 1-phosphate <=> alpha-D-Glucose 6-phosphate (R00959, EC 5.4.2.2). Catalysed by phosphomannomutase / phosphoglucomutase: HPOKI828_06450.
3. D-Glucose 1-phosphate => UDP-glucose. UTP + D-Glucose 1-phosphate <=> Diphosphate + UDP-glucose (R00289, EC 2.7.7.9). Catalysed by UTP--glucose-1-phosphate uridylyltransferase: HPOKI828_03295.

[Reaction sequence 6]
1. GDP-mannose => GDP-4-dehydro-6-deoxy-D-mannose. GDP-mannose <=> GDP-4-dehydro-6-deoxy-D-mannose + H2O (R00888, EC 4.2.1.47). Catalysed by GDPmannose 4,6-dehydratase: HPOKI828_07825.
2. GDP-4-dehydro-6-deoxy-D-mannose => GDP-L-fucose. GDP-L-fucose + NADP+ <=> GDP-4-dehydro-6-deoxy-D-mannose + NADPH + H+ (R05692, EC 1.1.1.271). Catalysed by GDP-L-fucose synthase: HPOKI828_07820.

[Reaction sequence 7 (genes listed for only part of it)]
1. D-Fructose 6-phosphate <=> D-Mannose 6-phosphate. Reaction R00772. No gene is listed for this step.
2. D-Mannose 6-phosphate <=> D-Mannose 1-phosphate (R01818, EC 5.4.2.8). Catalysed by phosphomannomutase / phosphoglucomutase: HPOKI828_06450.
3. D-Mannose 1-phosphate => GDP-mannose. GTP + D-Mannose 1-phosphate <=> Diphosphate + GDP-mannose (R00885, EC 2.7.7.13). Catalysed by mannose-1-phosphate guanylyltransferase: HPOKI828_07830.
4. GDP-mannose => GDP-4-dehydro-6-deoxy-D-mannose. Reaction R00888 (HPOKI828_07825), as in step 1 of reaction sequence 6.
5. GDP-4-dehydro-6-deoxy-D-mannose => GDP-4-amino-4,6-dideoxy-alpha-D-mannose. Reaction R10460. No gene is listed for this step.

[Reaction sequence 8 (genes listed for only part of it)]
1. Sedoheptulose 7-phosphate <=> D-glycero-alpha-D-manno-Heptose 7-phosphate (R09769, EC 5.3.1.28). Catalysed by D-sedoheptulose 7-phosphate isomerase: HPOKI828_04360.
2. D-glycero-alpha-D-manno-Heptose 7-phosphate => D-glycero-alpha-D-manno-Heptose 1,7-bisphosphate. Reaction R09770. No gene is listed for this step.
3. D-glycero-alpha-D-manno-Heptose 1,7-bisphosphate => D-glycero-alpha-D-manno-Heptose 1-phosphate. D-glycero-alpha-D-manno-Heptose 1,7-bisphosphate + H2O <=> D-glycero-alpha-D-manno-Heptose 1-phosphate + Orthophosphate (R09771, EC 3.1.3.83). Catalysed by D-glycero-D-manno-heptose 1,7-bisphosphate phosphatase: HPOKI828_04375.
4. D-glycero-alpha-D-manno-Heptose 1-phosphate => GDP-D-glycero-alpha-D-manno-heptose. Reaction R09772. No gene is listed for this step.

[Further reactions]
* UDP-N-acetyl-2-amino-2-deoxy-D-glucuronate => UDP-2-acetamido-2-deoxy-alpha-D-ribo-hex-3-uluronate. UDP-N-acetyl-2-amino-2-deoxy-D-glucuronate + NAD+ <=> UDP-2-acetamido-2-deoxy-alpha-D-ribo-hex-3-uluronate + NADH + H+ (R10140, EC 1.1.1.335). Catalysed by UDP-N-acetyl-2-amino-2-deoxyglucuronate dehydrogenase: HPOKI828_03435.
* UDP-glucose <=> UDP-alpha-D-galactose (R00291, EC 5.1.3.2). Catalysed by UDP-glucose 4-epimerase: HPOKI828_05435.
* alpha-D-Glucose 6-phosphate <=> D-Fructose 6-phosphate (R13199, EC 5.3.1.9). Catalysed by glucose-6-phosphate isomerase: HPOKI828_05810.

Name of this pathway: Biosynthesis of nucleotide sugars - Helicobacter pylori oki828
KEGG pathway hpyh01250
Class: Pathway map

[Modules complete in this genome]
* CMP-KDO biosynthesis, ribulose-5P => CMP-KDO (M00063)
* ADP-LDmanHep biosynthesis, sedoheptulose-7P => ADP-LDmanHep (M00064)
* UDP-Glc biosynthesis, Glc => UDP-Glc (M00549)
* UDP-GlcNAc biosynthesis, prokaryotes, Fru-6P => UDP-GlcNAc (M00909)
* UDP-MurNAc biosynthesis, Fru-6P => UDP-MurNAc (M00995)
* GDP-L-Fuc biosynthesis, GDP-Man => GDP-L-Fuc (M01016)
* CMP-Pse5Ac7Ac biosynthesis, UDP-GlcNAc => CMP-Pse5Ac7Ac (M01007)
